One subsystem of lane122s000521_bin.2.p (franciscozorrilla/soil_auxo), a genome-scale metabolic model of an organism or community that the file does not name: 4 reactions and 1 gene.
The model file names no subsystems; reactions are grouped by the subsystem or pathway that their identifiers have in BiGG, VMH, KEGG or MetaCyc, so a group may be only a fragment of its pathway.

reaction | equation | compartment | EC | gene rule | PMID
Benzoylsuccinyl-CoA thiolase | CoA + 4 H+ + O-Succinylbenzoyl-CoA ⇌ Benzoyl-CoA + Succinyl-CoA | cytosol | - | - | -
Succinyl:benzoate CoA transferase | Benzoate + 4 H+ + Succinyl-CoA ⇌ Benzoyl-CoA + Succinate | cytosol | - | - | -
Benzaldehyde dehydrogenase | Benzaldehyde + H2O + NAD+ ⇌ Benzoate + 2 H+ + NADH | cytosol | 1.2.1.28, 1.2.1.29 | NODE_4_length_347019_cov_11_498882_298 | -
4-hydroxybenzaldehyde dehydrogenase | 4-Hydroxybenzaldehyde + H2O + NAD+ ⇌ 4-Hydroxybenzoate + 2 H+ + NADH | cytosol | 1.2.1.28, 1.2.1.64 | NODE_4_length_347019_cov_11_498882_298 | -

Subsystem: Aromatic Compound degradation